One subsystem of AGORA2 Blautia nov ERR1022275, a genome-scale metabolic model of Blautia nov ERR1022275, version 2.01: 6 reactions and 6 genes.

reaction | equation | compartment | EC | gene rule | PMID
L,L-diaminopimelate aminotransferase | LL-2,6-Diaminoheptanedioate + 2-Oxoglutarate <-> L-glutamate + H2O + H+ + 2,3,4,5-Tetrahydrodipicolinate | cytosol | 2.6.1.83 | ERR1022275.contigs.RAST.CDS.727 | -
succinyldiaminopimelate transaminase | 2-Oxoglutarate + N-Succinyl-LL-2,6-diaminoheptanedioate <-> L-glutamate + N-Succinyl-2-L-amino-6-oxoheptanedioate | cytosol | 2.6.1.17 | ERR1022275.contigs.RAST.CDS.3223 | -
diaminopimelate epimerase | LL-2,6-Diaminoheptanedioate <-> meso-2,6-Diaminoheptanedioate | cytosol | 5.1.1.7 | ERR1022275.contigs.RAST.CDS.1305 | -
diaminopimelate decarboxylase | meso-2,6-Diaminoheptanedioate + H+ -> CO2 + L-lysine | cytosol | 4.1.1.20 | ERR1022275.contigs.RAST.CDS.2208 | -
lysine decarboxylase | H+ + L-lysine -> 1,5-Diaminopentane + CO2 | cytosol | 4.1.1.18 | ERR1022275.contigs.RAST.CDS.1665 or ERR1022275.contigs.RAST.CDS.2776 | -
L-2-Amino-6-oxopimelate conversion to 2,3,4,5-Tetrahydrodipicolinate (spontaneous) | L-2-Amino-6-oxopimelate -> H2O + H+ + 2,3,4,5-Tetrahydrodipicolinate | cytosol | - | - | -

Subsystem: Lysine metabolism